A KEGG organism pathway
Organism: Achromobacter xylosoxidans NH44784-1996 (Prokaryotes > Bacteria > Betaproteobacteria > Achromobacter)
The steps and any description are KEGG's general ones. This genome's genes are matched to them by orthology.

## Reaction sequence 1
1) Acetyl-CoA <=> Acetyl phosphate. Acetyl-CoA + Orthophosphate <=> CoA + Acetyl phosphate (R00230, EC 2.3.1.8). Catalysed by phosphate acetyltransferase: NH44784_034461, NH44784_049991.
2) Acetyl phosphate <=> Acetate. ATP + Acetate <=> ADP + Acetyl phosphate (R00315, EC 2.7.2.1). Catalysed by acetate kinase: NH44784_034451.

## Reaction sequence 2 (genes listed for only part of it)
1) Acetyl-CoA => Pyruvate. Reaction R01196 or R10866. No gene is listed for this step.
2) Pyruvate => Phosphoenolpyruvate. ATP + Pyruvate + H2O <=> AMP + Phosphoenolpyruvate + Orthophosphate (R00199, EC 2.7.9.2). Catalysed by pyruvate, water dikinase: NH44784_043401.
3) Phosphoenolpyruvate => Oxaloacetate. Orthophosphate + Oxaloacetate <=> H2O + Phosphoenolpyruvate + CO2 (R00345, EC 4.1.1.31). Catalysed by phosphoenolpyruvate carboxylase: NH44784_026901.
4) Oxaloacetate => (S)-Malate. (S)-Malate + NAD+ <=> Oxaloacetate + NADH + H+ (R00342, EC 1.1.1.37). Catalysed by malate dehydrogenase: NH44784_004521.
5) (S)-Malate <=> Fumarate. (S)-Malate <=> Fumarate + H2O (R01082, EC 4.2.1.2). Catalysed by fumarate hydratase, class I: NH44784_012591, NH44784_028431; fumarate hydratase, class II: NH44784_012261.
6) Fumarate <=> Succinate. Quinone + Succinate <=> Hydroquinone + Fumarate (R02164, EC 1.3.5.1). Catalysed by succinate dehydrogenase flavoprotein subunit: NH44784_004481; succinate dehydrogenase iron-sulfur subunit: NH44784_004471; succinate dehydrogenase cytochrome b subunit: NH44784_004501; succinate dehydrogenase membrane anchor subunit: NH44784_004491.
7) Succinate => Succinyl-CoA. ATP + Succinate + CoA <=> ADP + Orthophosphate + Succinyl-CoA (R00405, EC 6.2.1.5). Catalysed by succinyl-CoA synthetase alpha subunit: NH44784_002221; succinyl-CoA synthetase beta subunit: NH44784_002231.
8) Succinyl-CoA => 2-Oxoglutarate. Reaction R01197. No gene is listed for this step.
9) 2-Oxoglutarate => Isocitrate. Isocitrate + NADP+ <=> 2-Oxoglutarate + CO2 + NADPH + H+ (R00267, EC 1.1.1.42). Catalysed by isocitrate dehydrogenase: NH44784_008091, NH44784_048311.
10) Isocitrate => cis-Aconitate. Isocitrate <=> cis-Aconitate + H2O (R01900, EC 4.2.1.3). Catalysed by aconitate hydratase: NH44784_032441, NH44784_060381; aconitate hydratase 2 / 2-methylisocitrate dehydratase: NH44784_036531.
11) cis-Aconitate => Citrate. Citrate <=> cis-Aconitate + H2O (R01325, EC 4.2.1.3). Catalysed by aconitate hydratase: NH44784_032441, NH44784_060381; aconitate hydratase 2 / 2-methylisocitrate dehydratase: NH44784_036531.
12) Citrate => (3S)-Citryl-CoA. Reaction R01322. No gene is listed for this step.
13) (3S)-Citryl-CoA => Oxaloacetate + Acetyl-CoA. Reaction R00354. No gene is listed for this step.

## Further reactions
Acetyl-CoA => Malonyl-CoA. ATP + Acetyl-CoA + HCO3- <=> ADP + Orthophosphate + Malonyl-CoA (R00742, EC 6.4.1.2). Catalysed by acetyl-CoA carboxylase, biotin carboxylase subunit: NH44784_015471, NH44784_019871; acetyl-CoA carboxylase biotin carboxyl carrier protein: NH44784_015481, NH44784_019881.
Acetoacetyl-CoA => Acetyl-CoA. 2 Acetyl-CoA <=> CoA + Acetoacetyl-CoA (R00238, EC 2.3.1.9). Catalysed by acetyl-CoA C-acetyltransferase: NH44784_020831, NH44784_041231, NH44784_058141, NH44784_058211, NH44784_061091, NH44784_063941.
10-Formyltetrahydrofolate => 5,10-Methenyltetrahydrofolate. 5,10-Methenyltetrahydrofolate + H2O <=> 10-Formyltetrahydrofolate + H+ (R01655, EC 3.5.4.9). Catalysed by methylenetetrahydrofolate dehydrogenase (NADP+) / methenyltetrahydrofolate cyclohydrolase: NH44784_042341.
5,10-Methenyltetrahydrofolate => 5,10-Methylenetetrahydrofolate. 5,10-Methylenetetrahydrofolate + NADP+ <=> 5,10-Methenyltetrahydrofolate + NADPH (R01220, EC 1.5.1.5). Catalysed by methylenetetrahydrofolate dehydrogenase (NADP+) / methenyltetrahydrofolate cyclohydrolase: NH44784_042341.
5,10-Methylenetetrahydrofolate => 5-Methyltetrahydrofolate. 5-Methyltetrahydrofolate + NAD+ <=> 5,10-Methylenetetrahydrofolate + NADH + H+ (R07168, EC 1.5.1.54). Catalysed by methylenetetrahydrofolate reductase (NADH): NH44784_024461, NH44784_052681.
Acetate => Acetyl-CoA. ATP + Acetate + CoA <=> AMP + Diphosphate + Acetyl-CoA (R00235, EC 6.2.1.1). Catalysed by acetyl-CoA synthetase: NH44784_004631, NH44784_004931, NH44784_040191.

## Other genes on the map
NH44784_061691: Acetyl-coenzyme
NH44784_005431: Acetyl-coenzyme

Name of this pathway: Carbon fixation pathways in prokaryotes - Achromobacter xylosoxidans NH44784-1996
KEGG pathway axo00720
Class: Metabolism > Energy metabolism

Carbon fixation is an important pathway for autotrophs living in various environments. Plants and cyanobacteria fix CO2 as organic compounds using solar energy mainly by the reductive pentose phosphate cycle (also called Calvin cycle, Calvin-Benson cycle, or Calvin-Benson-Bassham cycle). There are, at least, five additional carbon fixation pathways known to exist in autotrophic bacteria and archaea, which differ in reducing compounds, energy source, and oxygen sensitivity of enzymes. (i) The reductive citric acid cycle (Arnon-Buchanan cycle) is found in microaerophiles and anaerobes, such as green sulfur bacteria. In one complete turn of this cycle, four molecules of CO2 are fixed by the enzymes that are sensitive to oxygen, resulting in the production of one molecule of oxaloacetate, which is itself an intermediate of the cycle. (ii) The reductive acetyl-CoA pathway (Wood-Ljungdahl pathway) is found in strictly anaerobic bacteria and archaea (Proteobacteria, Planctomycetes, Spirochaetes, and Euryarchaeota), some of which are methane-forming. A bifunctional enzyme, carbon monoxide dehydrogenase/acetyl-CoA synthase, catalyzes the reactions from CO2 to CO and from CO2 to a methyl group, and then to generate acetyl-CoA. (iii) The 3-hydroxypropionate bicycle is found in some green non-sulphur bacteria of the family Chloroflexaceae. In one complete turn of this bicycle, three molecules of bicarbonate are converted into one molecule of pyruvate. In addition, this bicycle provides the secondary benefit of useful intermediates for biosynthesis: acetyl-CoA, glyoxylate, and succinyl-CoA. (iv) The hydroxypropionate-hydroxybutyrate cycle is found in aerobic Crenarchaeota, Acidianus, Metallosphaera, and Sulfolobales. Some of the intermediates and the carboxylation reactions are the same as in the 3-hydroxypropionate bicycle. One complete turn of this cycle generates two molecules of acetyl-CoA, one of which is reutilized in the the cycle and the other is removed for cell material biosynthesis. (v) The dicarboxylate-hydroxybutyrate cycle was named after its intermediates: succinate (a kind of dicarboxylate) and hydroxybutyrate. This cycle has been found only in Ignicoccus hospitals, a strictly anaerobic hyperthermophilic archaea. Recent genome study suggests that this cycle may exist in Desulfurococcales (to which Ignicoccus belongs) and Thermoproteales (a taxon close to the origin of archaea). The first half of the cycle, from acetyl-CoA to succinate-CoA, corresponds to the reductive citric acid cycle and the latter half of the cycle, from succinate-CoA to two molecules of acetyl-CoA, corresponds to the hydroxypropionate-hydroxybutyrate cycle.

## Modules complete in this genome
Phosphate acetyltransferase-acetate kinase pathway, acetyl-CoA => acetate (M00579)
